One subsystem of 2023-04-19_First_EC_model (eljungqvist/eciGEL), a genome-scale metabolic model of an organism or community that the file does not name: 9 reactions and 7 genes.
The model file names no subsystems; reactions are grouped by the subsystem or pathway that their identifiers have in BiGG, VMH, KEGG or MetaCyc, so a group may be only a fragment of its pathway.

- H2O + NAD+ + D-Erythrose 4-phosphate => NADH + 2 H+ + 4-Phospho-D-erythronate in the cytosol. D-erythrose 4-phosphate:NAD+ oxidoreductase (EC 1.2.1.72), encoded by G_IB49_05520.
- L-Glutamine + D-Glyceraldehyde 3-phosphate + D-Ribulose 5-phosphate => 3 H2O + Orthophosphate + Pyridoxal phosphate + L-Glutamate + H+ in the cytosol. D-ribulose 5-phosphate,D-glyceraldehyde 3-phosphate pyridoxal 5'-phosphate-lyase (EC 4.3.3.6), encoded by G_IB49_10225.
- L-Glutamate + 2-Oxo-3-hydroxy-4-phosphobutanoate => 2-Oxoglutarate + O-Phospho-4-hydroxy-L-threonine in the cytosol. O-Phospho-4-hydroxy-L-threonine:2-oxoglutarate aminotransferase (reversible) (EC 2.6.1.52), encoded by G_IB49_13520.
- 2-Oxoglutarate + O-Phospho-4-hydroxy-L-threonine => L-Glutamate + 2-Oxo-3-hydroxy-4-phosphobutanoate in the cytosol. O-Phospho-4-hydroxy-L-threonine:2-oxoglutarate aminotransferase (EC 2.6.1.52), encoded by G_IB49_13520.
- H2O + O-Phospho-4-hydroxy-L-threonine => Orthophosphate + 4-Hydroxy-L-threonine in the cytosol. O-Phospho-4-hydroxy-L-threonine phospho-lyase (adding water) (EC 4.2.3.1), encoded by G_IB49_06915.
- H2O + O-Phospho-4-hydroxy-L-threonine => Orthophosphate + 4-Hydroxy-L-threonine in the cytosol. O-Phospho-4-hydroxy-L-threonine phospho-lyase (adding water) (EC 4.2.3.1), encoded by G_IB49_00840.
- L-Glutamine + D-Glyceraldehyde 3-phosphate + D-Ribulose 5-phosphate => 3 H2O + Orthophosphate + Pyridoxal phosphate + L-Glutamate + H+ in the cytosol. D-ribulose 5-phosphate,D-glyceraldehyde 3-phosphate pyridoxal 5'-phosphate-lyase (EC 4.3.3.6), encoded by G_IB49_10230.
- NADP+ + Pyridoxine => NADPH + H+ + Pyridoxal in the cytosol. Pyridoxine:NADP+ 4-oxidoreductase (EC 1.1.1.65), encoded by G_IB49_01780.
- NADPH + H+ + Pyridoxal => NADP+ + Pyridoxine in the cytosol. Pyridoxine:NADP+ 4-oxidoreductase (reversible) (EC 1.1.1.65), encoded by G_IB49_01780.

Subsystem: Vitamin B6 metabolism